Biosynthesis of cofactors - Paraburkholderia phymatum (part 1 of 2)
KEGG pathway bph01240
Organism: Paraburkholderia phymatum (Prokaryotes > Bacteria > Betaproteobacteria > Paraburkholderia)
The steps and any description are KEGG's general ones. This genome's genes are matched to them by orthology.
Class: Pathway map

## Heme biosynthesis, plants and bacteria, glutamate => heme (module M00121, complete in this genome)
1) L-Glutamate => L-Glutamyl-tRNA(Glu). tRNA(Glu) + L-Glutamate + ATP <=> L-Glutamyl-tRNA(Glu) + Diphosphate + AMP (R05578, EC 6.1.1.17). Catalysed by glutamyl-tRNA synthetase: Bphy_1377.
2) L-Glutamyl-tRNA(Glu) => (S)-4-Amino-5-oxopentanoate. L-Glutamyl-tRNA(Glu) + NADPH + H+ <=> (S)-4-Amino-5-oxopentanoate + tRNA(Glu) + NADP+ (R04109, EC 1.2.1.70). Catalysed by glutamyl-tRNA reductase: Bphy_2720.
3) (S)-4-Amino-5-oxopentanoate => 5-Aminolevulinate. 5-Aminolevulinate <=> (S)-4-Amino-5-oxopentanoate (R02272, EC 5.4.3.8). Catalysed by glutamate-1-semialdehyde 2,1-aminomutase: Bphy_0622, Bphy_6167.
4) 5-Aminolevulinate => Porphobilinogen. 2 5-Aminolevulinate <=> Porphobilinogen + 2 H2O (R00036, EC 4.2.1.24). Catalysed by porphobilinogen synthase: Bphy_2809.
5) Porphobilinogen => Hydroxymethylbilane. 4 Porphobilinogen + H2O <=> Hydroxymethylbilane + 4 Ammonia (R00084, EC 2.5.1.61). Catalysed by hydroxymethylbilane synthase: Bphy_2179.
6) Hydroxymethylbilane => Uroporphyrinogen III. Hydroxymethylbilane <=> Uroporphyrinogen III + H2O (R03165, EC 4.2.1.75). Catalysed by uroporphyrinogen III methyltransferase / synthase: Bphy_2178.
7) Uroporphyrinogen III => Coproporphyrinogen III. Uroporphyrinogen III <=> Coproporphyrinogen III + 4 CO2 (R03197, EC 4.1.1.37). Catalysed by uroporphyrinogen decarboxylase: Bphy_3023.
8) Coproporphyrinogen III => Protoporphyrinogen IX. Coproporphyrinogen III + Oxygen <=> Protoporphyrinogen IX + 2 CO2 + 2 H2O (R03220, EC 1.3.3.3). Catalysed by coproporphyrinogen III oxidase: Bphy_2066. Alternatively: Coproporphyrinogen III + 2 S-Adenosyl-L-methionine <=> Protoporphyrinogen IX + 2 CO2 + 2 L-Methionine + 2 5'-Deoxyadenosine (R06895, EC 1.3.98.3). Catalysed by oxygen-independent coproporphyrinogen III oxidase: Bphy_0602, Bphy_7706.
9) Protoporphyrinogen IX => Protoporphyrin. Protoporphyrinogen IX + 3 Acceptor <=> Protoporphyrin + 3 Reduced acceptor (R12605, EC 1.3.99.-). Catalysed by protoporphyrinogen IX oxidase: Bphy_2584.
10) Protoporphyrin => Heme. Protoporphyrin + Fe2+ <=> Heme + 2 H+ (R00310, EC 4.98.1.1). Catalysed by protoporphyrin/coproporphyrin ferrochelatase: Bphy_2502.

## Cobalamin biosynthesis, cobyrinate a,c-diamide => cobalamin (module M00122, complete in this genome)
1) Cob(II)yrinate a,c diamide => Adenosyl cobyrinate a,c diamide. 2 ATP + 2 Cob(II)yrinate a,c diamide + [Reduced NADPH---hemoprotein reductase] <=> 2 Triphosphate + 2 Adenosyl cobyrinate a,c diamide + [Oxidized NADPH---hemoprotein reductase] (R12184, EC 2.5.1.17). Catalysed by cob(I)alamin adenosyltransferase: Bphy_2512; cob(I)alamin adenosyltransferase: Bphy_3156.
2) Adenosyl cobyrinate a,c diamide => Adenosyl cobyrinate hexaamide. Adenosyl cobyrinate a,c diamide + 4 L-Glutamine + 4 ATP + 4 H2O <=> Adenosyl cobyrinate hexaamide + 4 L-Glutamate + 4 Orthophosphate + 4 ADP (R05225, EC 6.3.5.10). Catalysed by adenosylcobyric acid synthase: Bphy_2203.
3) Adenosyl cobyrinate hexaamide => Adenosyl cobinamide. ATP + Adenosyl cobyrinate hexaamide + (R)-1-Aminopropan-2-ol <=> ADP + Orthophosphate + Adenosyl cobinamide (R07302, EC 6.3.1.10). Catalysed by cobalamin biosynthesis protein CobC: Bphy_2206; adenosylcobinamide-phosphate synthase: Bphy_0774, Bphy_2205.
4) Adenosyl cobinamide => Adenosyl cobinamide phosphate. Adenosyl cobinamide + ATP <=> Adenosyl cobinamide phosphate + ADP (R05221, EC 2.7.1.156). Catalysed by adenosylcobinamide kinase / adenosylcobinamide-phosphate guanylyltransferase: Bphy_2204. Alternatively: Adenosyl cobinamide + GTP <=> Adenosyl cobinamide phosphate + GDP (R06558, EC 2.7.1.156). Catalysed by adenosylcobinamide kinase / adenosylcobinamide-phosphate guanylyltransferase: Bphy_2204.
  Alternative to steps 3-4: Adenosyl cobyrinate hexaamide => Adenosyl cobinamide phosphate. Adenosyl cobyrinate hexaamide + D-1-Aminopropan-2-ol O-phosphate + ATP <=> Adenosyl cobinamide phosphate + ADP + Orthophosphate (R06529, EC 6.3.1.10). Catalysed by cobalamin biosynthesis protein CobC: Bphy_2206; adenosylcobinamide-phosphate synthase: Bphy_0774, Bphy_2205.
5) Adenosyl cobinamide phosphate => Adenosine-GDP-cobinamide. Adenosyl cobinamide phosphate + GTP <=> Adenosine-GDP-cobinamide + Diphosphate (R05222, EC 2.7.7.62). Catalysed by adenosylcobinamide kinase / adenosylcobinamide-phosphate guanylyltransferase: Bphy_2204.
6) New starting compound: Dimethylbenzimidazole => N1-(5-Phospho-alpha-D-ribosyl)-5,6-dimethylbenzimidazole. Nicotinate D-ribonucleotide + Dimethylbenzimidazole <=> Nicotinate + N1-(5-Phospho-alpha-D-ribosyl)-5,6-dimethylbenzimidazole + H+ (R04148, EC 2.4.2.21). Catalysed by nicotinate-nucleotide--dimethylbenzimidazole phosphoribosyltransferase: Bphy_2210.
7) N1-(5-Phospho-alpha-D-ribosyl)-5,6-dimethylbenzimidazole => alpha-Ribazole. N1-(5-Phospho-alpha-D-ribosyl)-5,6-dimethylbenzimidazole + H2O <=> alpha-Ribazole + Orthophosphate (R04594, EC 3.1.3.73). Catalysed by alpha-ribazole phosphatase: Bphy_2208.
8) Adenosine-GDP-cobinamide + alpha-Ribazole => Cobamide coenzyme. Cobamide coenzyme + GMP <=> Adenosine-GDP-cobinamide + alpha-Ribazole (R05223, EC 2.7.8.26). Catalysed by adenosylcobinamide-GDP ribazoletransferase: Bphy_2209.

## Ubiquinone biosynthesis, prokaryotes, chorismate (+ polyprenyl-PP) => ubiquinol (module M00117, complete in this genome)
1) Chorismate <=> 4-Hydroxybenzoate. 4-Hydroxybenzoate + Pyruvate <=> Chorismate (R01302, EC 4.1.3.40). Catalysed by chorismate lyase: Bphy_2111.
2) 4-Hydroxybenzoate + all-trans-Polyprenyl diphosphate => 4-Hydroxy-3-polyprenylbenzoate. all-trans-Polyprenyl diphosphate + 4-Hydroxybenzoate <=> 4-Hydroxy-3-polyprenylbenzoate + Diphosphate (R05000, EC 2.5.1.39). Catalysed by 4-hydroxybenzoate polyprenyltransferase: Bphy_2519.
3) 4-Hydroxy-3-polyprenylbenzoate => 2-Polyprenylphenol. 2-Polyprenylphenol + CO2 <=> 4-Hydroxy-3-polyprenylbenzoate (R04985, EC 4.1.1.98). Catalysed by 4-hydroxy-3-polyprenylbenzoate decarboxylase: Bphy_0614; flavin prenyltransferase: Bphy_2724.
4) 2-Polyprenylphenol => 2-Polyprenyl-6-hydroxyphenol. 2-Polyprenylphenol + NADPH + H+ + Oxygen <=> 2-Polyprenyl-6-hydroxyphenol + NADP+ + H2O (R08768, EC 1.14.13.240). Catalysed by 2-polyprenylphenol 6-hydroxylase: Bphy_2707.
5) 2-Polyprenyl-6-hydroxyphenol => 2-Polyprenyl-6-methoxyphenol. 2-Polyprenyl-6-hydroxyphenol + S-Adenosyl-L-methionine <=> 2-Polyprenyl-6-methoxyphenol + S-Adenosyl-L-homocysteine (R08769, EC 2.1.1.222). Catalysed by 2-polyprenyl-6-hydroxyphenyl methylase / 3-demethylubiquinone-9 3-methyltransferase: Bphy_0736.
6) 2-Polyprenyl-6-methoxyphenol => 2-Methoxy-6-all-trans-polyprenyl-1,4-benzoquinol. 2-Polyprenyl-6-methoxyphenol + Oxygen <=> 2-Methoxy-6-all-trans-polyprenyl-1,4-benzoquinol + H2O (R12658, EC 1.14.13.-). Catalysed by 2-octaprenyl-6-methoxyphenol hydroxylase: Bphy_2550.
7) 2-Methoxy-6-all-trans-polyprenyl-1,4-benzoquinol => 5-Methoxy-2-methyl-3-(all-trans-polyprenyl)benzene-1,4-diol. S-Adenosyl-L-methionine + 2-Methoxy-6-all-trans-polyprenyl-1,4-benzoquinol <=> S-Adenosyl-L-homocysteine + 5-Methoxy-2-methyl-3-(all-trans-polyprenyl)benzene-1,4-diol (R09737, EC 2.1.1.201). Catalysed by demethylmenaquinone methyltransferase / 2-methoxy-6-polyprenyl-1,4-benzoquinol methylase: Bphy_0374.
8) 5-Methoxy-2-methyl-3-(all-trans-polyprenyl)benzene-1,4-diol => 3-Demethylubiquinol. 5-Methoxy-2-methyl-3-(all-trans-polyprenyl)benzene-1,4-diol + Reduced acceptor + Oxygen <=> 3-Demethylubiquinol + Acceptor + H2O (R12067, EC 1.14.99.60). Catalysed by 3-demethoxyubiquinol 3-hydroxylase: Bphy_2683.
9) 3-Demethylubiquinol => Ubiquinol. S-Adenosyl-L-methionine + 3-Demethylubiquinol <=> S-Adenosyl-L-homocysteine + Ubiquinol (R12657, EC 2.1.1.64). Catalysed by 2-polyprenyl-6-hydroxyphenyl methylase / 3-demethylubiquinone-9 3-methyltransferase: Bphy_0736.

## NAD biosynthesis, aspartate => quinolinate => NAD (module M00115, complete in this genome)
1) L-Aspartate => Iminoaspartate. L-Aspartate + Oxygen <=> Iminoaspartate + Hydrogen peroxide (R00481, EC 1.4.3.16). Catalysed by L-aspartate oxidase: Bphy_0582. Alternatively: L-Aspartate + NAD+ <=> Iminoaspartate + NADH + H+ (R07410, EC 1.4.1.21). Catalysed by aspartate dehydrogenase: Bphy_4240. Alternatively: L-Aspartate + NADP+ <=> Iminoaspartate + NADPH + H+ (R07407, EC 1.4.1.21). Catalysed by aspartate dehydrogenase: Bphy_4240.
2) Iminoaspartate => Quinolinate. Quinolinate + 2 H2O + Orthophosphate <=> Iminoaspartate + Glycerone phosphate (R04292, EC 2.5.1.72). Catalysed by quinolinate synthase: Bphy_0580.
3) Quinolinate => Nicotinate D-ribonucleotide. Nicotinate D-ribonucleotide + Diphosphate + CO2 <=> Quinolinate + 5-Phospho-alpha-D-ribose 1-diphosphate (R03348, EC 2.4.2.19). Catalysed by nicotinate-nucleotide pyrophosphorylase (carboxylating): Bphy_0581.
4) Nicotinate D-ribonucleotide => Deamino-NAD+. ATP + Nicotinate D-ribonucleotide <=> Diphosphate + Deamino-NAD+ (R03005, EC 2.7.7.18). Catalysed by nicotinate-nucleotide adenylyltransferase: Bphy_2067.
5) Deamino-NAD+ => NAD+. ATP + Deamino-NAD+ + Ammonia <=> AMP + Diphosphate + NAD+ (R00189, EC 6.3.1.5). Catalysed by NAD+ synthase: Bphy_4778. Alternatively: ATP + Deamino-NAD+ + L-Glutamine + H2O <=> AMP + Diphosphate + NAD+ + L-Glutamate (R00257, EC 6.3.5.1). Catalysed by NAD+ synthase (glutamine-hydrolysing): Bphy_2169.

## Tetrahydrofolate biosynthesis, GTP => THF (module M00126, complete in this genome)
1) GTP => Formamidopyrimidine nucleoside triphosphate. GTP + H2O <=> Formamidopyrimidine nucleoside triphosphate (R00428, EC 3.5.4.16). Catalysed by GTP cyclohydrolase IA: Bphy_4454; GTP cyclohydrolase IB: Bphy_3947.
2) Formamidopyrimidine nucleoside triphosphate => 2,5-Diaminopyrimidine nucleoside triphosphate. Formamidopyrimidine nucleoside triphosphate + H2O <=> 2,5-Diaminopyrimidine nucleoside triphosphate + Formate (R05046, EC 3.5.4.16). Catalysed by GTP cyclohydrolase IA: Bphy_4454; GTP cyclohydrolase IB: Bphy_3947.
3) 2,5-Diaminopyrimidine nucleoside triphosphate <=> 2,5-Diamino-6-(5'-triphosphoryl-3',4'-trihydroxy-2'-oxopentyl)-amino-4-oxopyrimidine (R05048, EC 3.5.4.16). Catalysed by GTP cyclohydrolase IA: Bphy_4454; GTP cyclohydrolase IB: Bphy_3947.
4) 2,5-Diamino-6-(5'-triphosphoryl-3',4'-trihydroxy-2'-oxopentyl)-amino-4-oxopyrimidine => 7,8-Dihydroneopterin 3'-triphosphate. 7,8-Dihydroneopterin 3'-triphosphate + H2O <=> 2,5-Diamino-6-(5'-triphosphoryl-3',4'-trihydroxy-2'-oxopentyl)-amino-4-oxopyrimidine (R04639, EC 3.5.4.16). Catalysed by GTP cyclohydrolase IA: Bphy_4454; GTP cyclohydrolase IB: Bphy_3947.
5) 7,8-Dihydroneopterin 3'-triphosphate => Dihydroneopterin phosphate. 7,8-Dihydroneopterin 3'-triphosphate + H2O <=> Dihydroneopterin phosphate + Diphosphate (R04638, EC 3.6.1.67). Catalysed by dihydroneopterin triphosphate diphosphatase: Bphy_0382.
6) Dihydroneopterin phosphate => 7,8-Dihydroneopterin. Reaction R04621. No gene is listed for this step.
7) 7,8-Dihydroneopterin => 6-(Hydroxymethyl)-7,8-dihydropterin. 7,8-Dihydroneopterin <=> Glycolaldehyde + 6-(Hydroxymethyl)-7,8-dihydropterin (R03504, EC 4.1.2.25). Catalysed by 7,8-dihydroneopterin aldolase/epimerase/oxygenase: Bphy_2893, Bphy_3329, Bphy_5943, Bphy_6489.
8) 6-(Hydroxymethyl)-7,8-dihydropterin => 6-Hydroxymethyl-7,8-dihydropterin diphosphate. ATP + 6-(Hydroxymethyl)-7,8-dihydropterin <=> AMP + 6-Hydroxymethyl-7,8-dihydropterin diphosphate (R03503, EC 2.7.6.3). Catalysed by 2-amino-4-hydroxy-6-hydroxymethyldihydropteridine diphosphokinase: Bphy_2492.
9) From the product of step 7: 6-(Hydroxymethyl)-7,8-dihydropterin => Dihydropteroate. 6-(Hydroxymethyl)-7,8-dihydropterin + 4-Aminobenzoate <=> Dihydropteroate + H2O (R03066, EC 2.5.1.15). Catalysed by dihydropteroate synthase: Bphy_0880.
10) From the product of step 8: 6-Hydroxymethyl-7,8-dihydropterin diphosphate => Dihydropteroate. 6-Hydroxymethyl-7,8-dihydropterin diphosphate + 4-Aminobenzoate <=> Diphosphate + Dihydropteroate (R03067, EC 2.5.1.15). Catalysed by dihydropteroate synthase: Bphy_0880.
11) Dihydropteroate => Dihydrofolate. ATP + Dihydropteroate + L-Glutamate <=> ADP + Orthophosphate + Dihydrofolate (R02237, EC 6.3.2.12, 6.3.2.17). Catalysed by dihydrofolate synthase / folylpolyglutamate synthase: Bphy_4378.
12) Dihydrofolate <=> Tetrahydrofolate. Tetrahydrofolate + NAD+ <=> Dihydrofolate + NADH + H+ (R00936, EC 1.5.1.3). Catalysed by dihydrofolate reductase: Bphy_0782. Alternatively: Tetrahydrofolate + NADP+ <=> Dihydrofolate + NADPH + H+ (R00939, EC 1.5.1.3). Catalysed by dihydrofolate reductase: Bphy_0782.

## Pyrimidine ribonucleotide biosynthesis, UMP => UDP/UTP,CDP/CTP (module M00052, complete in this genome)
1) UMP <=> UDP. ATP + UMP <=> ADP + UDP (R00158, EC 2.7.4.22). Catalysed by uridylate kinase: Bphy_1336.
2) UDP <=> UTP. ATP + UDP <=> ADP + UTP (R00156, EC 2.7.4.6). Catalysed by nucleoside-diphosphate kinase: Bphy_1423.
3) UTP => CTP. ATP + UTP + Ammonia <=> ADP + Orthophosphate + CTP (R00571, EC 6.3.4.2). Catalysed by CTP synthase: Bphy_1441. Alternatively: ATP + UTP + L-Glutamine + H2O <=> ADP + Orthophosphate + CTP + L-Glutamate (R00573, EC 6.3.4.2). Catalysed by CTP synthase: Bphy_1441.
4) CTP <=> CDP. ATP + CDP <=> ADP + CTP (R00570, EC 2.7.4.6). Catalysed by nucleoside-diphosphate kinase: Bphy_1423.

## Pantothenate biosynthesis, valine/L-aspartate => pantothenate (module M00119, complete in this genome)
1) L-Valine <=> 3-Methyl-2-oxobutanoic acid. L-Valine + 2-Oxoglutarate <=> 3-Methyl-2-oxobutanoic acid + L-Glutamate (R01214, EC 2.6.1.42). Catalysed by branched-chain amino acid aminotransferase: Bphy_0456.
2) 3-Methyl-2-oxobutanoic acid => 2-Dehydropantoate. 5,10-Methylenetetrahydrofolate + 3-Methyl-2-oxobutanoic acid + H2O <=> Tetrahydrofolate + 2-Dehydropantoate (R01226, EC 2.1.2.11). Catalysed by 3-methyl-2-oxobutanoate hydroxymethyltransferase: Bphy_2494.
3) 2-Dehydropantoate => (R)-Pantoate. (R)-Pantoate + NADP+ <=> 2-Dehydropantoate + NADPH + H+ (R02472, EC 1.1.1.169). Catalysed by 2-dehydropantoate 2-reductase: Bphy_3612, Bphy_3920, Bphy_4498, Bphy_5446, Bphy_6020, Bphy_6159.
4) New starting compound: L-Aspartate => beta-Alanine. L-Aspartate <=> beta-Alanine + CO2 (R00489, EC 4.1.1.11). Catalysed by aspartate 1-decarboxylase: Bphy_2198.
5) (R)-Pantoate + beta-Alanine => Pantothenate. ATP + (R)-Pantoate + beta-Alanine <=> AMP + Diphosphate + Pantothenate (R02473, EC 6.3.2.1). Catalysed by pantoate--beta-alanine ligase: Bphy_2197.

## Coenzyme A biosynthesis, pantothenate => CoA (module M00120, complete in this genome)
1) Pantothenate => D-4'-Phosphopantothenate. ATP + Pantothenate <=> ADP + D-4'-Phosphopantothenate (R03018, EC 2.7.1.33). Catalysed by type III pantothenate kinase: Bphy_0203.
2) D-4'-Phosphopantothenate => (R)-4'-Phosphopantothenoyl-L-cysteine. CTP + D-4'-Phosphopantothenate + L-Cysteine <=> CMP + Diphosphate + (R)-4'-Phosphopantothenoyl-L-cysteine (R04231, EC 6.3.2.5). Catalysed by phosphopantothenoylcysteine decarboxylase / phosphopantothenate---cysteine ligase: Bphy_0572.
3) (R)-4'-Phosphopantothenoyl-L-cysteine => Pantetheine 4'-phosphate. (R)-4'-Phosphopantothenoyl-L-cysteine <=> Pantetheine 4'-phosphate + CO2 (R03269, EC 4.1.1.36). Catalysed by phosphopantothenoylcysteine decarboxylase / phosphopantothenate---cysteine ligase: Bphy_0572.
4) Pantetheine 4'-phosphate => Dephospho-CoA. ATP + Pantetheine 4'-phosphate <=> Diphosphate + Dephospho-CoA (R03035, EC 2.7.7.3). Catalysed by pantetheine-phosphate adenylyltransferase: Bphy_0310.
5) Dephospho-CoA => CoA. ATP + Dephospho-CoA <=> ADP + CoA (R00130, EC 2.7.1.24). Catalysed by dephospho-CoA kinase: Bphy_2658.

## Biotin biosynthesis, pimeloyl-ACP/CoA => biotin (module M00123, complete in this genome)
1) Pimeloyl-[acyl-carrier protein] => 8-Amino-7-oxononanoate. Pimeloyl-[acyl-carrier protein] + L-Alanine <=> 8-Amino-7-oxononanoate + Acyl-carrier protein + CO2 (R10124, EC 2.3.1.47). Catalysed by 8-amino-7-oxononanoate synthase: Bphy_0172.
2) New starting compound: Pimeloyl-CoA => 8-Amino-7-oxononanoate. Pimeloyl-CoA + L-Alanine <=> 8-Amino-7-oxononanoate + CoA + CO2 (R03210, EC 2.3.1.47). Catalysed by 8-amino-7-oxononanoate synthase: Bphy_0172.
3) 8-Amino-7-oxononanoate => 7,8-Diaminononanoate. S-Adenosyl-L-methionine + 8-Amino-7-oxononanoate <=> S-Adenosyl-4-methylthio-2-oxobutanoate + 7,8-Diaminononanoate (R03231, EC 2.6.1.62). Catalysed by adenosylmethionine---8-amino-7-oxononanoate aminotransferase: Bphy_0173.
4) 7,8-Diaminononanoate => Dethiobiotin. ATP + 7,8-Diaminononanoate + CO2 <=> ADP + Orthophosphate + Dethiobiotin (R03182, EC 6.3.3.3). Catalysed by dethiobiotin synthetase: Bphy_0171.
5) Dethiobiotin => Biotin. Dethiobiotin + Sulfur donor + 2 S-Adenosyl-L-methionine + 2 e- + 2 H+ <=> Biotin + 2 L-Methionine + 2 5'-Deoxyadenosine (R01078, EC 2.8.1.6). Catalysed by biotin synthase: Bphy_0170.

## Molybdenum cofactor biosynthesis, GTP => molybdenum cofactor (module M00880, complete in this genome)
1) GTP => (8S)-3',8-Cyclo-7,8-dihydroguanosine 5'-triphosphate. GTP + S-Adenosyl-L-methionine + Reduced acceptor <=> (8S)-3',8-Cyclo-7,8-dihydroguanosine 5'-triphosphate + 5'-Deoxyadenosine + L-Methionine + Acceptor (R09394, EC 4.1.99.22). Catalysed by GTP 3',8-cyclase: Bphy_0817.
2) (8S)-3',8-Cyclo-7,8-dihydroguanosine 5'-triphosphate => Precursor Z. (8S)-3',8-Cyclo-7,8-dihydroguanosine 5'-triphosphate + H2O <=> Precursor Z + Diphosphate (R11372, EC 4.6.1.17). Catalysed by cyclic pyranopterin monophosphate synthase: Bphy_0449.
3) Precursor Z => Molybdopterin. Precursor Z + 2 Thiocarboxy-[sulfur-carrier protein] <=> Molybdopterin + 2 Sulfur-carrier protein (R09395, EC 2.8.1.12). Catalysed by molybdopterin synthase catalytic subunit: Bphy_0935.
4) Molybdopterin => Adenylated molybdopterin. ATP + Molybdopterin <=> Diphosphate + Adenylated molybdopterin (R09726, EC 2.7.7.75). Catalysed by molybdopterin adenylyltransferase: Bphy_0779, Bphy_5168.
5) Adenylated molybdopterin => Molybdoenzyme molybdenum cofactor. Adenylated molybdopterin + Molybdate <=> Molybdoenzyme molybdenum cofactor + AMP + H2O (R09735, EC 2.10.1.1). Catalysed by molybdopterin molybdotransferase: Bphy_0815, Bphy_0933.

## Adenine ribonucleotide biosynthesis, IMP => ADP,ATP (module M00049, complete in this genome)
1) IMP => N6-(1,2-Dicarboxyethyl)-AMP. GTP + IMP + L-Aspartate <=> GDP + Orthophosphate + N6-(1,2-Dicarboxyethyl)-AMP (R01135, EC 6.3.4.4). Catalysed by adenylosuccinate synthase: Bphy_1409.
2) N6-(1,2-Dicarboxyethyl)-AMP => AMP. N6-(1,2-Dicarboxyethyl)-AMP <=> Fumarate + AMP (R01083, EC 4.3.2.2). Catalysed by adenylosuccinate lyase: Bphy_2576.
3) AMP => ADP. ATP + AMP <=> 2 ADP (R00127, EC 2.7.4.3). Catalysed by adenylate kinase: Bphy_0535.
4) ADP => ATP. ATP + NDP <=> ADP + Nucleoside triphosphate (R00331, EC 2.7.4.6). Catalysed by nucleoside-diphosphate kinase: Bphy_1423.

## Lipoic acid biosynthesis, plants and bacteria, octanoyl-ACP => dihydrolipoyl-E2/H (module M00881, complete in this genome)
1) Octanoyl-[acp] => [Lipoyl-carrier protein E2]-N6-octanoyl-L-lysine. Octanoyl-[acp] + Lipoyl-carrier protein E2 <=> [Lipoyl-carrier protein E2]-N6-octanoyl-L-lysine + Acyl-carrier protein (R12427, EC 2.3.1.181). Catalysed by lipoyl(octanoyl) transferase: Bphy_0216.
2) [Lipoyl-carrier protein E2]-N6-octanoyl-L-lysine => Enzyme N6-(dihydrolipoyl)lysine. [Lipoyl-carrier protein E2]-N6-octanoyl-L-lysine + [Fe-S] cluster scaffold protein carrying a [4Fe-4S]2+ cluster + 2 S-Adenosyl-L-methionine + 2 Reduced [2Fe-2S] ferredoxin + 8 H+ <=> Enzyme N6-(dihydrolipoyl)lysine + [Fe-S] cluster scaffold protein + 2 Hydrogen sulfide + 4 Fe2+ + 2 L-Methionine + 2 5'-Deoxyadenosine + 2 Oxidized [2Fe-2S] ferredoxin (R12423, EC 2.8.1.8). Catalysed by lipoyl synthase: Bphy_0217, Bphy_3757.
3) From the substrate of step 1: Octanoyl-[acp] => [Glycine cleavage system H]-N6-octanoyl-L-lysine. Octanoyl-[acp] + Glycine cleavage system H <=> [Glycine cleavage system H]-N6-octanoyl-L-lysine + Acyl-carrier protein (R12428, EC 2.3.1.181). Catalysed by lipoyl(octanoyl) transferase: Bphy_0216.
4) [Glycine cleavage system H]-N6-octanoyl-L-lysine => Dihydrolipoylprotein. [Glycine cleavage system H]-N6-octanoyl-L-lysine + [Fe-S] cluster scaffold protein carrying a [4Fe-4S]2+ cluster + 2 S-Adenosyl-L-methionine + 2 Reduced [2Fe-2S] ferredoxin + 8 H+ <=> Dihydrolipoylprotein + [Fe-S] cluster scaffold protein + 2 Hydrogen sulfide + 4 Fe2+ + 2 L-Methionine + 2 5'-Deoxyadenosine + 2 Oxidized [2Fe-2S] ferredoxin (R12424, EC 2.8.1.8). Catalysed by lipoyl synthase: Bphy_0217, Bphy_3757.

## Glutathione biosynthesis, glutamate => glutathione (module M00118, complete in this genome)
1) L-Glutamate => gamma-L-Glutamyl-L-cysteine. ATP + L-Glutamate + L-Cysteine <=> ADP + Orthophosphate + gamma-L-Glutamyl-L-cysteine (R00894, EC 6.3.2.2). Catalysed by glutamate---cysteine ligase: Bphy_0258, Bphy_3086.
2) gamma-L-Glutamyl-L-cysteine => Glutathione. ATP + gamma-L-Glutamyl-L-cysteine + Glycine <=> ADP + Orthophosphate + Glutathione (R00497, EC 6.3.2.3). Catalysed by glutathione synthase: Bphy_0259.

## Cobalamin biosynthesis, anaerobic, uroporphyrinogen III => sirohydrochlorin => cobyrinate a,c-diamide (module M00924, partly present)
1) Uroporphyrinogen III => Precorrin 2. 2 S-Adenosyl-L-methionine + Uroporphyrinogen III <=> 2 S-Adenosyl-L-homocysteine + Precorrin 2 (R03194, EC 2.1.1.107). Catalysed by uroporphyrin-III C-methyltransferase: Bphy_2230, Bphy_3154, Bphy_3697; uroporphyrinogen III methyltransferase / synthase: Bphy_2178.
2) Precorrin 2 => Sirohydrochlorin. Reaction R03947. No gene is listed for this step.
3) Sirohydrochlorin => Cobalt-sirohydrochlorin. Sirohydrochlorin + Cobalt ion <=> Cobalt-sirohydrochlorin + 2 H+ (R05807, EC 4.99.1.3). Catalysed by sirohydrochlorin cobaltochelatase: Bphy_2228.
4) Cobalt-sirohydrochlorin => Cobalt-factor III. Cobalt-sirohydrochlorin + S-Adenosyl-L-methionine <=> Cobalt-factor III + S-Adenosyl-L-homocysteine (R05808, EC 2.1.1.151). Catalysed by precorrin-2/cobalt-factor-2 C20-methyltransferase: Bphy_3145.
5) Cobalt-factor III => Cobalt-precorrin 4. S-Adenosyl-L-methionine + Cobalt-factor III + Reduced acceptor <=> S-Adenosyl-L-homocysteine + Cobalt-precorrin 4 + Acceptor (R11580, EC 2.1.1.272). Catalysed by cobalt-precorrin 5A hydrolase / cobalt-factor III methyltransferase / precorrin-3B C17-methyltransferase: Bphy_3146.
6) Cobalt-precorrin 4 => Cobalt-precorrin 5A. Cobalt-precorrin 4 + S-Adenosyl-L-methionine <=> Cobalt-precorrin 5A + S-Adenosyl-L-homocysteine (R05810, EC 2.1.1.271). Catalysed by precorrin-4/cobalt-precorrin-4 C11-methyltransferase: Bphy_3139.
7) Cobalt-precorrin 5A => Cobalt-precorrin 5B. Cobalt-precorrin 5A + H2O <=> Cobalt-precorrin 5B + Acetaldehyde (R07772, EC 3.7.1.12). Catalysed by cobalt-precorrin 5A hydrolase: Bphy_3155; cobalt-precorrin 5A hydrolase / cobalt-factor III methyltransferase / precorrin-3B C17-methyltransferase: Bphy_3146.
8) Cobalt-precorrin 5B => Cobalt-precorrin 6. Cobalt-precorrin 5B + S-Adenosyl-L-methionine <=> Cobalt-precorrin 6 + S-Adenosyl-L-homocysteine (R07773, EC 2.1.1.195). Catalysed by cobalt-precorrin-5B (C1)-methyltransferase: Bphy_3141.
9) Cobalt-precorrin 6 => Cobalt-dihydro-precorrin 6. Cobalt-precorrin 6 + NADH + H+ <=> Cobalt-dihydro-precorrin 6 + NAD+ (R05812, EC 1.3.1.106). Catalysed by precorrin-6A/cobalt-precorrin-6A reductase: Bphy_3140.
10) Cobalt-dihydro-precorrin 6 => Cobalt-precorrin 7. Cobalt-dihydro-precorrin 6 + S-Adenosyl-L-methionine <=> Cobalt-precorrin 7 + S-Adenosyl-L-homocysteine + CO2 (R07774, EC 2.1.1.196). Catalysed by precorrin-6B C5,15-methyltransferase / cobalt-precorrin-6B C5,C15-methyltransferase: Bphy_3142.
11) Cobalt-precorrin 7 => Cobalt-precorrin 8. Cobalt-precorrin 7 + S-Adenosyl-L-methionine <=> Cobalt-precorrin 8 + S-Adenosyl-L-homocysteine (R07775, EC 2.1.1.289). Catalysed by precorrin-6B C5,15-methyltransferase / cobalt-precorrin-6B C5,C15-methyltransferase: Bphy_3142.
12) Cobalt-precorrin 8 <=> Cobyrinate (R05814, EC 5.4.99.60). Catalysed by precorrin-8X/cobalt-precorrin-8 methylmutase: Bphy_3144.
13) Cobyrinate => Cob(II)yrinate a,c diamide. Cobyrinate + 2 L-Glutamine + 2 ATP + 2 H2O <=> Cob(II)yrinate a,c diamide + 2 L-Glutamate + 2 ADP + 2 Orthophosphate (R05815, EC 6.3.5.11). Catalysed by cobyrinic acid a,c-diamide synthase: Bphy_3157.

## Cobalamin biosynthesis, aerobic, uroporphyrinogen III => precorrin 2 => cobyrinate a,c-diamide (module M00925, partly present)
1) Uroporphyrinogen III => Precorrin 2. Reaction R03194 (Bphy_2230, Bphy_3154, Bphy_3697, Bphy_2178), as in step 1 of module M00924.
2) Precorrin 2 => Precorrin 3A. S-Adenosyl-L-methionine + Precorrin 2 <=> S-Adenosyl-L-homocysteine + Precorrin 3A + H+ (R03948, EC 2.1.1.130). Catalysed by precorrin-2/cobalt-factor-2 C20-methyltransferase: Bphy_3145.
3) Precorrin 3A => Precorrin 3B. Precorrin 3A + Oxygen + NADH + H+ <=> Precorrin 3B + NAD+ + H2O (R05217, EC 1.14.13.83). Catalysed by precorrin-3B synthase: Bphy_3143.
4) Precorrin 3B => Precorrin 4. S-Adenosyl-L-methionine + Precorrin 3B <=> S-Adenosyl-L-homocysteine + Precorrin 4 (R05180, EC 2.1.1.131). Catalysed by cobalt-precorrin 5A hydrolase / cobalt-factor III methyltransferase / precorrin-3B C17-methyltransferase: Bphy_3146.
5) Precorrin 4 => Precorrin 5. S-Adenosyl-L-methionine + Precorrin 4 <=> S-Adenosyl-L-homocysteine + Precorrin 5 (R05181, EC 2.1.1.133). Catalysed by precorrin-4/cobalt-precorrin-4 C11-methyltransferase: Bphy_3139.
6) Precorrin 5 => Precorrin 6X. Reaction R05219. No gene is listed for this step.
7) Precorrin 6X => Precorrin 6Y. Precorrin 6Y + NADP+ <=> Precorrin 6X + NADPH + H+ (R05150, EC 1.3.1.54). Catalysed by precorrin-6A/cobalt-precorrin-6A reductase: Bphy_3140.
